Glycine, serine, alanine, and threonine metabolism in Helicobacter cinaedi CCUG 18818
Subsystem of AGORA 1.03 Helicobacter cinaedi CCUG 18818, a genome-scale metabolic model of Helicobacter cinaedi CCUG 18818. It holds 12 reactions and 12 genes.

reaction | equation | compartment | EC | gene rule | PMID
AOBUTDs: L-2-amino-3-oxobutanoate decarboxylation (spontaneous) | L-2-amino-3-oxobutanoic acid + H+ → ammonioacetone + CO2 | cytosol | 1.1.1.381 | - | -
ASPKi: aspartate kinase, irreversible | L-aspartate(1-) + ATP → 4-Phospho-L-aspartate + ADP | cytosol | - | 537971.5.peg.124 or 537971.5.peg.1973 | -
ASAD: aspartate-semialdehyde dehydrogenase | L-Aspartate 4-semialdehyde + NADP+ + phosphate ⇌ 4-Phospho-L-aspartate + H+ + NADPH | cytosol | 1.2.1.11 | 537971.5.peg.1248 | -
HSDx: homoserine dehydrogenase (NADH) | L-homoserine + NAD+ ⇌ L-Aspartate 4-semialdehyde + H+ + NADH | cytosol | - | 537971.5.peg.1141 | -
HSDy: homoserine dehydrogenase (NADPH) | L-homoserine + NADP+ ⇌ L-Aspartate 4-semialdehyde + H+ + NADPH | cytosol | 1.1.1.3 | 537971.5.peg.1141 | -
HSK: homoserine kinase | ATP + L-homoserine → ADP + H+ + O-phosphonato-L-homoserine(2-) | cytosol | 2.7.1.39 | 537971.5.peg.1387 or 537971.5.peg.450 | -
THRS: Threonine Synthase | H2O + O-phosphonato-L-homoserine(2-) → phosphate + L-threonine | cytosol | 4.2.3.1 | 537971.5.peg.1829 | -
THRD_L: L-Threonine Deaminase | L-threonine → 2-Oxobutanoate + Ammonium | cytosol | 4.3.1.19 | 537971.5.peg.908 | -
PGCDr: 3-Phospho-D-glycerateNAD+ 2-oxidoreductase | 3-Phospho-D-glycerate + NAD+ ⇌ 3-phosphonatooxypyruvate(3-) + H+ + NADH | cytosol | - | 537971.5.peg.1072 | -
PSERT: Phosphoserine Transaminase | 3-phosphonatooxypyruvate(3-) + L-glutamate(1-) → 2-Oxoglutarate + O-Phospho-L-serine | cytosol | 2.6.1.52 | 537971.5.peg.916 | -
PSP_L: Phosphoserine Phosphatase (L-Serine) | H2O + O-Phospho-L-serine → phosphate + L-serine | cytosol | 3.1.3.3 | 537971.5.peg.940 | -
GHMT2r: Glycine Hydroxymethyltransferase, Reversible | L-serine + 5,6,7,8-Tetrahydrofolate ⇌ Glycine + H2O + 5,10-Methylenetetrahydrofolate | cytosol | 2.1.2.1 | 537971.5.peg.1301 | -